Pentose phosphate pathway in Bacillus infantis NRRL B-14911
Subsystem of AGORA 1.03 Bacillus infantis NRRL B-14911, a genome-scale metabolic model of Bacillus infantis NRRL B-14911. It holds 27 reactions and 28 genes.

reaction | equation | compartment | EC | gene rule | PMID
5DGLCNR: 5-dehydro-D-gluconate reductase | 5-Dehydro-D-gluconate + H+ + NADPH <=> D-gluconate + NADP+ | cytosol | 1.1.1, 1.1.1.69 | g.210869.CDS.3323 | -
AC2DHOR: gluconate 2-dehydrogenase (acceptor) | FAD + D-gluconate => 2-Dehydro-D-gluconate + FADH2 | cytosol | - | g.210869.CDS.433 or g.210869.CDS.871 | -
G15LACH: D-Glucono-1,5-lactone lactonohydrolase | Gluconolactone + H2O <=> D-gluconate + H+ | cytosol | - | g.210869.CDS.4969 | -
GNK: gluconokinase | ATP + D-gluconate => 6-Phospho-D-gluconate + ADP + H+ | cytosol | 2.7.1.12 | g.210869.CDS.1057 or g.210869.CDS.1057 | -
EDD: 6-phosphogluconate dehydratase | 6-Phospho-D-gluconate => 2-Dehydro-3-deoxy-D-gluconate 6-phosphate + H2O | cytosol | 4.2.1.12 | - | -
EDA: 2-dehydro-3-deoxy-phosphogluconate aldolase | 2-Dehydro-3-deoxy-D-gluconate 6-phosphate => Glyceraldehyde 3-phosphate + pyruvate | cytosol | 4.1.2.14, 4.1.2.55 | - | -
DRPAr: 2-Deoxy-D-ribose-5-phosphate acetaldehyde-lyase | 2-deoxy-D-ribose 5-phosphate(2-) <=> acetaldehyde + Glyceraldehyde 3-phosphate | cytosol | - | g.210869.CDS.3405 | -
TALA: Transaldolase | Glyceraldehyde 3-phosphate + Sedoheptulose 7-phosphate <=> D-Erythrose 4-phosphate + D-Fructose 6-phosphate | cytosol | 2.2.1.2 | g.210869.CDS.4873 or g.210869.CDS.3941 | -
FBA3: Sedoheptulose 1,7-bisphosphate D-glyceraldehyde-3-phosphate-lyase | Sedoheptulose 1,7-bisphosphate <=> Dihydroxyacetone phosphate + D-Erythrose 4-phosphate | cytosol | 4.1.2, 4.1.2.13 | g.210869.CDS.4451 | -
TKT2: Transketolase | D-Erythrose 4-phosphate + D-xylulose 5-phosphate(2-) <=> D-Fructose 6-phosphate + Glyceraldehyde 3-phosphate | cytosol | 2.2.1.1 | g.210869.CDS.2346 | -
TKT1: Transketolase | alpha-D-Ribose 5-phosphate + D-xylulose 5-phosphate(2-) <=> Glyceraldehyde 3-phosphate + Sedoheptulose 7-phosphate | cytosol | 2.2.1.1 | g.210869.CDS.2346 | -
PFK_3: ATPSedoheptulose 7-phosphate 1-phosphotransferase | ATP + Sedoheptulose 7-phosphate => ADP + H+ + Sedoheptulose 1,7-bisphosphate | cytosol | 2.7.1, 2.7.1.11 | g.210869.CDS.4878 or (g.210869.CDS.672 or g.210869.CDS.760) | -
GND: Phosphogluconate Dehydrogenase | 6-Phospho-D-gluconate + NADP+ => CO2 + NADPH + D-ribulose 5-phosphate(2-) | cytosol | 1.1.1.351, 1.1.1.44 | g.210869.CDS.1804 or g.210869.CDS.3835 | -
RPE: Ribulose 5-Phosphate 3-Epimerase | D-ribulose 5-phosphate(2-) <=> D-xylulose 5-phosphate(2-) | cytosol | 5.1.3.1 | g.210869.CDS.1549 or g.210869.CDS.2701 | -
RPI: Ribose-5-Phosphate Isomerase | alpha-D-Ribose 5-phosphate <=> D-ribulose 5-phosphate(2-) | cytosol | 5.3.1.6 | g.210869.CDS.4172 or g.210869.CDS.4846 | -
GND2: phosphogluconate dehydrogenase, NAD-dependent | 6-Phospho-D-gluconate + NAD+ => CO2 + NADH + D-ribulose 5-phosphate(2-) | cytosol | - | g.210869.CDS.1804 or g.210869.CDS.3835 | -
G6PBDH: beta-D-Glucose-6-phosphateNADP+ 1-oxoreductase | beta-D-glucose 6-phosphate + NADP+ <=> 6-phospho-D-glucono-1,5-lactone + H+ + NADPH | cytosol | 1.1.1.363, 1.1.1.49 | g.210869.CDS.3455 | -
G6PDH2r: Glucose 6-Phosphate Dehydrogenase | D-Glucose 6-phosphate + NADP+ <=> 6-phospho-D-glucono-1,5-lactone + H+ + NADPH | cytosol | 1.1.1.363, 1.1.1.49 | g.210869.CDS.3455 | -
PGL: 6-Phosphogluconolactonase | 6-phospho-D-glucono-1,5-lactone + H2O => 6-Phospho-D-gluconate + H+ | cytosol | 3.1.1.31 | g.210869.CDS.636 | -
GLCDe: Glucose dehydrogenase (ubiquinone-8 as acceptor) | D-glucose [extracellular space] + H2O [extracellular space] + Ubiquinone-8 [cytosol] => D-gluconate [extracellular space] + H+ [extracellular space] + Ubiquinol-8 [cytosol] | several | - | - | -
GNOX: beta-D-Glucose:NAD+ 1-oxoreductase | beta D-glucose + NAD+ <=> Gluconolactone + H+ + NADH | cytosol | - | (g.210869.CDS.1727 or g.210869.CDS.1962) or (g.210869.CDS.1962 or g.210869.CDS.1727) | -
GNOXy: beta-D-Glucose:NADP+ 1-oxoreductase | beta D-glucose + NADP+ <=> Gluconolactone + H+ + NADPH | cytosol | - | (g.210869.CDS.1727 or g.210869.CDS.1962) or (g.210869.CDS.1727 or g.210869.CDS.1962) | -
PPM: Phosphopentomutase | alpha-D-Ribose 1-phosphate <=> alpha-D-Ribose 5-phosphate | cytosol | 5.4.2, 5.4.2.2, 5.4.2.7 | g.210869.CDS.3355 or g.210869.CDS.3037 | -
PRPPS: Phosphoribosylpyrophosphate Synthetase | ATP + alpha-D-Ribose 5-phosphate <=> AMP + H+ + 5-Phospho-alpha-D-ribose 1-diphosphate | cytosol | 2.7.6.1 | g.210869.CDS.730 | -
RBK_D: D-Ribulokinase | ATP + D-ribulose => ADP + H+ + D-ribulose 5-phosphate(2-) | cytosol | - | g.210869.CDS.2716 | -
XYLK: Xylulokinase | ATP + D-xylulose => ADP + H+ + D-xylulose 5-phosphate(2-) | cytosol | 2.7.1.17 | g.210869.CDS.1758 | -
r0570: 2-Deoxy-D-Ribose 1-Phosphate 1, 5-Phosphomutase Ec:5.4.2.7 | 2-Deoxy-D-ribose 1-phosphate <=> 2-deoxy-D-ribose 5-phosphate(2-) | cytosol | - | g.210869.CDS.3355 or g.210869.CDS.3037 | -

Genes: g.210869.CDS.3323, g.210869.CDS.433, g.210869.CDS.871, g.210869.CDS.3405, g.210869.CDS.4451, g.210869.CDS.4969, g.210869.CDS.3455, g.210869.CDS.1804, g.210869.CDS.3835, g.210869.CDS.1057, g.210869.CDS.1727, g.210869.CDS.1962, g.210869.CDS.4878, g.210869.CDS.672, g.210869.CDS.760, g.210869.CDS.636, g.210869.CDS.3355, g.210869.CDS.3037, g.210869.CDS.730, g.210869.CDS.2716, g.210869.CDS.1549, g.210869.CDS.2701, g.210869.CDS.4172, g.210869.CDS.4846, g.210869.CDS.4873, g.210869.CDS.3941, g.210869.CDS.2346, g.210869.CDS.1758